The Consensus Genome-Scale Metabolic Model of Yeast (hongzhonglu/digital_cell_course): Riboflavin metabolism
Organism: Saccharomyces cerevisiae S288C
10 reactions and 12 genes.

1. 3,4-dihydroxy-2-butanone-4-phosphate synthase, EC 4.1.99.12
   D-ribulose 5-phosphate => 2-hydroxy-3-oxobutyl phosphate + formate + H+  (cytoplasm)
   Genes: RIB3
   Evidence: PMID 12595523

2. riboflavin synthase, EC 2.5.1.78
   2-hydroxy-3-oxobutyl phosphate + 5-amino-6-(D-ribitylamino)uracil => 6,7-dimethyl-8-(1-D-ribityl)lumazine + H+ + 2 H2O + phosphate  (cytoplasm)
   Genes: RIB4
   Note: model.S(601,738) curated (PR #222)

3. riboflavin synthase, EC 2.5.1.9
   2 6,7-dimethyl-8-(1-D-ribityl)lumazine + H+ => 5-amino-6-(D-ribitylamino)uracil + riboflavin  (cytoplasm)
   Genes: RIB5
   Note: model.S(601,739) curated (PR #222)

4. riboflavin-5-phosphate phosphohydrolase, EC 3.1.3.2
   FMN + H2O <=> phosphate + riboflavin  (cytoplasm)
   Genes: DIA3
   Note: added after new annotation (PR #142)

5. acid phosphatase (secreted), EC 3.1.3.2
   FMN + H2O => phosphate + riboflavin  (extracellular)
   Genes: PHO5 or PHO11 or PHO3 or PHO12
   Evidence: PMID 13405892

6. FMN adenylyltransferase, EC 2.7.7.2
   ATP + FMN + H+ => diphosphate + FAD  (cytoplasm)
   Genes: FAD1

7. GTP cyclohydrolase II, EC 3.5.4.25
   GTP + 3 H2O => 2,5-diamino-4-hydroxy-6-(5-phosphoribosylamino)pyrimidine + diphosphate + formate + 2 H+  (cytoplasm)
   Genes: RIB1

8. 2,5-diamino-6-ribosylamino-4(3H)-pyrimidinone 5'-phosphate reductase (NADPH), EC 1.1.1.302
   2,5-diamino-4-hydroxy-6-(5-phosphoribosylamino)pyrimidine + H+ + NADPH => 2,5-diamino-6-(5-phosphono)ribitylamino-4(3H)-pyrimidinone + NADP(+)  (cytoplasm)
   Genes: RIB7
   Evidence: PMID 9068650

9. 2,5-diamino-6-ribitylamino-4(3H)-pyrimidinone 5'-phosphate deaminase, EC 3.5.4.26, 5.4.99.28
   2,5-diamino-6-(5-phosphono)ribitylamino-4(3H)-pyrimidinone + H+ + H2O => 5-amino-6-(5-phosphoribitylamino)uracil + ammonium  (cytoplasm)
   Genes: RIB2
   Evidence: PMID 9068650
   Note: KEGG ID curated (PR #220)

10. pyrimidine phosphatase
   5-amino-6-(5-phosphoribitylamino)uracil + H2O => 5-amino-6-(D-ribitylamino)uracil + phosphate  (cytoplasm)

Genes: RIB2, RIB7, RIB3, PHO5, PHO11, PHO3, PHO12, FAD1, RIB1, RIB4, RIB5, DIA3